# Ubiquinone and other terpenoid-quinone biosynthesis - Chlamydia trachomatis A/5291
KEGG pathway ctrx00130
Organism: Chlamydia trachomatis A/5291 (Prokaryotes > Bacteria > Chlamydiota > Chlamydia)
The steps and any description are KEGG's general ones. This genome's genes are matched to them by orthology.
Class: Metabolism > Metabolism of cofactors and vitamins

Reactions
- 4-Hydroxybenzoate + all-trans-Polyprenyl diphosphate => 4-Hydroxy-3-polyprenylbenzoate. all-trans-Polyprenyl diphosphate + 4-Hydroxybenzoate <=> 4-Hydroxy-3-polyprenylbenzoate + Diphosphate (R05000, EC 2.5.1.39). Catalysed by 4-hydroxybenzoate polyprenyltransferase: A5291_00233.
- 2-Methoxy-6-all-trans-polyprenyl-1,4-benzoquinol => 5-Methoxy-2-methyl-3-(all-trans-polyprenyl)benzene-1,4-diol. S-Adenosyl-L-methionine + 2-Methoxy-6-all-trans-polyprenyl-1,4-benzoquinol <=> S-Adenosyl-L-homocysteine + 5-Methoxy-2-methyl-3-(all-trans-polyprenyl)benzene-1,4-diol (R09737, EC 2.1.1.201). Catalysed by demethylmenaquinone methyltransferase / 2-methoxy-6-polyprenyl-1,4-benzoquinol methylase: A5291_00460.
- Demethylmenaquinol => Menaquinol. Demethylmenaquinol + S-Adenosyl-L-methionine <=> Menaquinol + S-Adenosyl-L-homocysteine (R09736, EC 2.1.1.163). Catalysed by demethylmenaquinone methyltransferase / 2-methoxy-6-polyprenyl-1,4-benzoquinol methylase: A5291_00460.
- 4-Hydroxy-3-polyprenylbenzoate => 2-Polyprenylphenol. 2-Polyprenylphenol + CO2 <=> 4-Hydroxy-3-polyprenylbenzoate (R04985, EC 4.1.1.98). Catalysed by flavin prenyltransferase: A5291_00234.
- 3-[(1-Carboxyvinyl)oxy]benzoate => 6-Amino-6-deoxyfutalosine. S-Adenosyl-L-methionine + 3-[(1-Carboxyvinyl)oxy]benzoate + H2O <=> 6-Amino-6-deoxyfutalosine + L-Methionine + HCO3- (R10667, EC 2.5.1.120). Catalysed by aminodeoxyfutalosine synthase: A5291_00458.
- Dehypoxanthine futalosine => Cyclic dehypoxanthine futalosine. Dehypoxanthine futalosine + S-Adenosyl-L-methionine <=> Cyclic dehypoxanthine futalosine + 5'-Deoxyadenosine + L-Methionine (R08588, EC 1.21.98.1). Catalysed by cyclic dehypoxanthinyl futalosine synthase: A5291_00828.
- 2-Polyprenyl-6-methoxy-1,4-benzoquinone + S-Adenosyl-L-methionine <=> 2-Polyprenyl-3-methyl-6-methoxy-1,4-benzoquinone + S-Adenosyl-L-homocysteine (R08774). Catalysed by demethylmenaquinone methyltransferase / 2-methoxy-6-polyprenyl-1,4-benzoquinol methylase: A5291_00460.
